XR_BF (itsamit/BovineGut): Fatty acid elongation
Organism: an organism or community that the file does not name
7 reactions and 3 genes.
The model file names no subsystems; reactions are grouped by the subsystem or pathway that their identifiers have in BiGG, VMH, KEGG or MetaCyc, so a group may be only a fragment of its pathway.

reaction | equation | compartment | EC | gene rule | PMID
rxn03248_c0bf: Hexanoyl-CoA:acetyl-CoA C-acyltransferase | Hexanoyl-CoA + Acetyl-CoA ⇌ 3-Oxooctanoyl-CoA + CoA | c0bf | 2.3.1.16 | fig|6666666.1032887.peg.3546 or fig|6666666.1032887.peg.4103 | -
rxn02680_c0bf: Octanoyl-CoA:acetyl-CoA C-acyltransferase | Octanoyl-CoA + Acetyl-CoA ⇌ 3-Oxodecanoyl-CoA + CoA | c0bf | 2.3.1.16 | fig|6666666.1032887.peg.3546 or fig|6666666.1032887.peg.4103 | -
rxn02804_c0bf: myristoyl-CoA:acetylCoA C-myristoyltransferase | Acetyl-CoA + Myristoyl-CoA ⇌ 3-Oxopalmitoyl-CoA + CoA | c0bf | 2.3.1.155, 2.3.1.16 | fig|6666666.1032887.peg.3546 or fig|6666666.1032887.peg.4103 | -
rxn03243_c0bf: Decanoyl-CoA:acetyl-CoA C-acyltransferase | Decanoyl-CoA + Acetyl-CoA ⇌ 3-Oxododecanoyl-CoA + CoA | c0bf | 2.3.1.16 | fig|6666666.1032887.peg.4103 or fig|6666666.1032887.peg.3546 | -
rxn00874_c0bf: butanoyl CoA acetyl CoA C butanoyltransferase | Butyryl-CoA + Acetyl-CoA → 3-Oxohexanoyl-CoA + CoA | c0bf | 2.3.1.16, 2.3.1.9 | fig|6666666.1032887.peg.4103 or fig|6666666.1032887.peg.3546 or fig|6666666.1032887.peg.3546 or fig|6666666.1032887.peg.4103 | - Closed in the default model.
rxn06510_c0bf: Lauroyl-CoA:acetyl-CoA C-acyltransferase | Lauroyl-CoA + Acetyl-CoA ⇌ 3-Oxotetradecanoyl-CoA + CoA | c0bf | 2.3.1.16 | fig|6666666.1032887.peg.3546 or fig|6666666.1032887.peg.4103 | -
rxn00943_c0pr: Palmitoyl-CoA hydrolase | H2O + Palmitoyl-CoA ⇌ CoA + H+ + Palmitate | c0pr | 3.1.2.2, 3.1.2.22 | fig|6666666.670881.peg.667 | -